Lipoic acid metabolism in Saccharomyces cerevisiae S288C
Subsystem of The Consensus Genome-Scale Metabolic Model of Yeast (hongzhonglu/digital_cell_course), a genome-scale metabolic model of Saccharomyces cerevisiae S288C. It holds 6 reactions and 3 genes.

1. Putative lipoate-protein ligase A (EC 6.3.1.20) (Altered inheritance rate of mitochondria protein 22) (r_4256)
   ATP + H+ + (R)-Lipoate -> diphosphate + Lipoyl-AMP  (cytoplasm)
   Genes: AIM22
   Note: added after new annotation (PR #142)

2. [lipoyl-carrier protein]-L-lysine:lipoate ligase (AMP-forming) (r_4258), EC 6.3.1.20
   ATP + (R)-Lipoate + Apoprotein -> AMP + diphosphate + Protein N6-(lipoyl)lysine  (cytoplasm)
   Genes: AIM22
   Note: added after new annotation (PR #142)

3. octanoyl-[acp]:protein N6-octanoyltransferase (r_4280), EC 2.3.1.181
   octanoyl-ACP + Apoprotein <-> ACP1 + Protein N6-(octanoyl)lysine  (mitochondrion)
   Genes: LIP2
   Note: added after new annotation (PR #142)

4. lipoyl-[acp]:protein N6-lipoyltransferase (r_4281), EC 2.3.1.181
   Apoprotein + Lipoyl-[acp] <-> ACP1 + Protein N6-(lipoyl)lysine  (mitochondrion)
   Genes: LIP2
   Note: added after new annotation (PR #142)

5. protein N6-(octanoyl)lysine:sulfur sulfurtransferase (r_4323), EC 2.8.1.8
   2 S-adenosyl-L-methionine + Protein N6-(octanoyl)lysine + 2 Sulfur donor <-> 2 L-methionine + Protein N6-(lipoyl)lysine + 2 5'-Deoxyadenosine  (mitochondrion)
   Genes: LIP5
   Note: added after new annotation (PR #142)

6. octanoyl-[acp]:sulfur sulfurtransferase (r_4324), EC 2.8.1.8
   octanoyl-ACP + 2 S-adenosyl-L-methionine + 2 Sulfur donor <-> 2 L-methionine + Lipoyl-[acp] + 2 5'-Deoxyadenosine  (mitochondrion)
   Genes: LIP5
   Note: added after new annotation (PR #142)